One subsystem of KBase model GCF_000270205.1, a genome-scale metabolic model of Candidatus Arthromitus sp. SFB-mouse-Japan: 5 reactions and 1 gene.
The model file names no subsystems; reactions are grouped by the subsystem or pathway that their identifiers have in BiGG, VMH, KEGG or MetaCyc, so a group may be only a fragment of its pathway.

1. Imidazole acetaldehyde:NAD+ oxidoreductase, EC 1.2.1.3
   H2O + NAD + Imidazole acetaldehyde -> NADH + 2 H+ + 4-Imidazoleacetate  (cytosol)
   Genes: SFBM_RS01205
   KEGG R04065

2. N-carbamyl-L-glutamate amidohydrolase, EC 3.5.1.87
   CO2 + NH3 + L-Glutamate -> H2O + 2 H+ + N-Carbamyl-L-glutamate  (cytosol)
   KEGG R00254

3. rxn03329
   H+ + N-Carbamyl-L-glutamate -> H2O + Hydantoin-propionate  (cytosol)
   KEGG R04875

4. 4,5-Dihydro-4-oxo-5-imidazolepropanoate hydro-lyase, EC 4.2.1.49
   H+ + 4-Imidazolone-5-propanoate -> H2O + Urocanate  (cytosol)
   KEGG R02914

5. L-histidine ammonia-lyase (urocanate-forming), EC 4.3.1.3
   NH3 + Urocanate -> L-Histidine  (cytosol)
   KEGG R01168

Subsystem: Histidine metabolism